One subsystem of Model Exported from COBRA Toolbox (emilpaulitz/PCM), a genome-scale metabolic model of an organism or community that the file does not name: 4 reactions and 2 genes.

1. H-Ser kinase, EC 2.7.1.39
   Adenosine 5-triphosphate + Homoserine + 0.216762 prot_G00439 → Adenosine 5-diphosphate + H+, proton + O-Phosphohomoserine  (chloroplast)
   Genes: ATKyr_1_2G18720

2. 5-Methyltetrahydropteroyltri-L-glutamate:L-homocysteine S-methyltransferase, EC 2.1.1.14
   5-Methyltetrahydropteroyltri-L-glutamate + Homocysteine + 35.1491 prot_G01454 → L-Methionine + Tetrahydropteroyltri-L-glutamate  (chloroplast)
   Genes: ATKyr_1_5G28480

3. R11100, EC 4.1.99.1, 4.1.99.2, 4.3.1.17, 4.3.3.8
   Dehydroalanine + 0.446876 prot_standard → 2-Iminopropanoate  (chloroplast)
   Note: Evidence and GPR from Uniprot or BRENDA

4. 2-iminopropanoate aminohydrolase, EC 3.5.99.10, 4.1.99.1, 4.1.99.2, 4.3.1.17
   H2O, water + 2-Iminopropanoate + 0.446876 prot_standard → Pyruvate + Ammonia  (chloroplast)
   Note: Evidence and GPR from Uniprot or BRENDA

Subsystem: MetaCyc:L-methionine biosynthesis II